Pathway: Folate transport and metabolism - Bradyrhizobium sp. 62B
KEGG pathway bray04981
Organism: Bradyrhizobium sp. 62B (Prokaryotes > Bacteria > Alphaproteobacteria > Bradyrhizobium)
The steps and any description are KEGG's general ones. This genome's genes are matched to them by orthology.
Only part of this genome's gene assignments is listed here.
Class: Organismal Systems > Digestive system

[Genes]
metH (ML401_30465): 5-methyltetrahydrofolate--homocysteine methyltransferase [K00548; EC 2.1.1.13]
glyA (ML401_13940): glycine hydroxymethyltransferase [K00600; EC 2.1.2.1]
